One subsystem of Path2Models BMID000000142403, a genome-scale metabolic model of Mycoplasma putrefaciens Mput9231: 5 reactions and 3 genes.
The model assigns no subsystems; reactions are grouped by the KEGG pathway of their KEGG reaction, so a group may be only a fragment of its pathway. Arrows are two-way because the pipeline did not curate directions.

reaction | equation | compartment | EC | gene rule | PMID
ATP:carbamate phosphotransferase | 2 H(+) + carbamoyl phosphate(2-) + ADP ⇌ CO(2) + NH4(+) + ATP | intracellular | 2.7.2.2 | MPUT9231_3710 | -
Carbon-dioxide:ammonia ligase (ADP-forming,carbamate-phosphorylating) | 3 H(+) + carbamoyl phosphate(2-) + 2 ADP + phosphate ⇌ CO(2) + NH4(+) + H2O + 2 ATP | intracellular | 6.3.4.16 | MPUT9231_3710 | -
L-Arginine iminohydrolase | H2O + L-argininium(1+) ⇌ NH4(+) + L-citrulline zwitterion | intracellular | 3.5.3.15, 3.5.3.6 | MPUT9231_3730 | -
Carbamoyl-phosphate:L-ornithine carbamoyltransferase | H(+) + L-citrulline zwitterion + phosphate ⇌ L-ornithinium(1+) + carbamoyl phosphate(2-) | intracellular | 2.1.3.3 | MPUT9231_3720 | -
L-Arginine,NADPH:oxygen oxidoreductase (nitric-oxide-forming) | 4 H2O + 2 L-citrulline zwitterion + 2 nitric oxide + 3 NADP(+) ⇌ H(+) + 4 dioxygen + 3 NADPH + 2 L-argininium(1+) | intracellular | 1.14.13.165, 1.14.13.39 | MPUT9231_3730 | -

Genes: MPUT9231_3710, MPUT9231_3720, MPUT9231_3730

Subsystem: Arginine and proline metabolism